# Biosynthesis of nucleotide sugars - Streptomyces fungicidicus
KEGG pathway sfug01250
Organism: Streptomyces fungicidicus (Prokaryotes > Bacteria > Actinomycetota > Streptomyces)
Derived from the reference map by orthology, which does not show that the pathway is active here.
Only part of this genome's gene assignments is listed here.
Class: Pathway map

UDP-MurNAc biosynthesis, Fru-6P => UDP-MurNAc (module M00995, complete in this genome)
Step 1: D-Fructose 6-phosphate => D-Glucosamine 6-phosphate. L-Glutamine + D-Fructose 6-phosphate <=> L-Glutamate + D-Glucosamine 6-phosphate (R00768, EC 2.6.1.16). Catalysed by glutamine---fructose-6-phosphate transaminase (isomerizing): glmS (CNQ36_12685), glmS (CNQ36_21295).
Step 2: D-Glucosamine 6-phosphate => alpha-D-Glucosamine 1-phosphate. alpha-D-Glucosamine 1-phosphate <=> D-Glucosamine 6-phosphate (R02060, EC 5.4.2.10). Catalysed by phosphoglucosamine mutase: CNQ36_21275.
Step 3: alpha-D-Glucosamine 1-phosphate => N-Acetyl-alpha-D-glucosamine 1-phosphate. Acetyl-CoA + alpha-D-Glucosamine 1-phosphate <=> CoA + N-Acetyl-alpha-D-glucosamine 1-phosphate (R05332, EC 2.3.1.157). Catalysed by bifunctional UDP-N-acetylglucosamine pyrophosphorylase / glucosamine-1-phosphate N-acetyltransferase: glmU (CNQ36_14270).
Step 4: N-Acetyl-alpha-D-glucosamine 1-phosphate => UDP-N-acetyl-alpha-D-glucosamine. UTP + N-Acetyl-alpha-D-glucosamine 1-phosphate <=> Diphosphate + UDP-N-acetyl-alpha-D-glucosamine (R00416, EC 2.7.7.23). Catalysed by bifunctional UDP-N-acetylglucosamine pyrophosphorylase / glucosamine-1-phosphate N-acetyltransferase: glmU.
Step 5: UDP-N-acetyl-alpha-D-glucosamine => UDP-N-acetyl-3-(1-carboxyvinyl)-D-glucosamine. Phosphoenolpyruvate + UDP-N-acetyl-alpha-D-glucosamine <=> UDP-N-acetyl-3-(1-carboxyvinyl)-D-glucosamine + Orthophosphate (R00660, EC 2.5.1.7). Catalysed by UDP-N-acetylglucosamine 1-carboxyvinyltransferase: murA (CNQ36_13385), CNQ36_25380.
Step 6: UDP-N-acetyl-3-(1-carboxyvinyl)-D-glucosamine => UDP-N-acetylmuramate. UDP-N-acetylmuramate + NAD+ <=> UDP-N-acetyl-3-(1-carboxyvinyl)-D-glucosamine + NADH + H+ (R03191, EC 1.3.1.98). Catalysed by UDP-N-acetylmuramate dehydrogenase: CNQ36_20880. Alternatively: UDP-N-acetylmuramate + NADP+ <=> UDP-N-acetyl-3-(1-carboxyvinyl)-D-glucosamine + NADPH + H+ (R03192, EC 1.3.1.98). Catalysed by UDP-N-acetylmuramate dehydrogenase: CNQ36_20880.

UDP-Glc biosynthesis, Glc => UDP-Glc (module M00549, complete in this genome)
Step 1: alpha-D-Glucose => alpha-D-Glucose 6-phosphate. ATP + alpha-D-Glucose <=> ADP + alpha-D-Glucose 6-phosphate (R01786, EC 2.7.1.2). Catalysed by glucokinase: CNQ36_04225, CNQ36_09480, CNQ36_15625, CNQ36_26770, CNQ36_27075. Alternatively: Polyphosphate + alpha-D-Glucose <=> Polyphosphate + alpha-D-Glucose 6-phosphate (R02189, EC 2.7.1.63). Catalysed by polyphosphate glucokinase: CNQ36_22980.
Step 2: alpha-D-Glucose 6-phosphate => D-Glucose 1-phosphate. D-Glucose 1-phosphate <=> alpha-D-Glucose 6-phosphate (R00959, EC 5.4.2.2). Catalysed by phosphoglucomutase: CNQ36_32660.
Step 3: D-Glucose 1-phosphate => UDP-glucose. UTP + D-Glucose 1-phosphate <=> Diphosphate + UDP-glucose (R00289, EC 2.7.7.9). Catalysed by UTP--glucose-1-phosphate uridylyltransferase: galU (CNQ36_14570).

dTDP-L-Rha biosynthesis, Glc-1P => dTDP-L-Rha (module M00793, complete in this genome)
Step 1: D-Glucose 1-phosphate => dTDP-glucose. dTTP + D-Glucose 1-phosphate <=> Diphosphate + dTDP-glucose (R02328, EC 2.7.7.24). Catalysed by glucose-1-phosphate thymidylyltransferase: CNQ36_02625, CNQ36_11825.
Step 2: dTDP-glucose => dTDP-4-oxo-6-deoxy-D-glucose. dTDP-glucose <=> dTDP-4-oxo-6-deoxy-D-glucose + H2O (R06513, EC 4.2.1.46). Catalysed by dTDP-glucose 4,6-dehydratase: rfbB (CNQ36_11820), CNQ36_18210, CNQ36_32415.
Step 3: dTDP-4-oxo-6-deoxy-D-glucose <=> dTDP-4-dehydro-beta-L-rhamnose (R06514, EC 5.1.3.13). Catalysed by dTDP-4-dehydrorhamnose 3,5-epimerase: rfbC (CNQ36_11810), rfbC (CNQ36_29560).
Step 4: dTDP-4-dehydro-beta-L-rhamnose => dTDP-L-rhamnose. dTDP-L-rhamnose + NADP+ <=> dTDP-4-dehydro-beta-L-rhamnose + NADPH + H+ (R02777, EC 1.1.1.133). Catalysed by dTDP-4-dehydrorhamnose reductase: rfbD (CNQ36_11815).

GDP-Man biosynthesis, Fru-6P => GDP-Man (module M01000, complete in this genome)
Step 1: D-Fructose 6-phosphate <=> D-Mannose 6-phosphate. D-Mannose 6-phosphate <=> D-Fructose 6-phosphate (R00772, EC 5.3.1.8). Catalysed by mannose-6-phosphate isomerase: manA (CNQ36_13800).
Step 2: D-Mannose 6-phosphate <=> D-Mannose 1-phosphate (R01818, EC 5.4.2.8). Catalysed by phosphomannomutase: CNQ36_13815, CNQ36_22170; mannose-1-phosphate guanylyltransferase / phosphomannomutase: CNQ36_05485.
Step 3: D-Mannose 1-phosphate => GDP-mannose. GTP + D-Mannose 1-phosphate <=> Diphosphate + GDP-mannose (R00885, EC 2.7.7.13). Catalysed by mannose-1-phosphate guanylyltransferase: CNQ36_13875; mannose-1-phosphate guanylyltransferase / phosphomannomutase: CNQ36_05485.

UDP-Gal biosynthesis, Gal => UDP-Gal (module M00554, complete in this genome)
Step 1: alpha-D-Galactose => alpha-D-Galactose 1-phosphate. ATP + alpha-D-Galactose <=> ADP + alpha-D-Galactose 1-phosphate (R01092, EC 2.7.1.6). Catalysed by galactokinase: galK (CNQ36_14330).
Step 2: alpha-D-Galactose 1-phosphate => UDP-alpha-D-galactose. UDP-glucose + alpha-D-Galactose 1-phosphate <=> D-Glucose 1-phosphate + UDP-alpha-D-galactose (R00955, EC 2.7.7.12). Catalysed by UDPglucose--hexose-1-phosphate uridylyltransferase: galT (CNQ36_14340).

ADP-LDmanHep biosynthesis, sedoheptulose-7P => ADP-LDmanHep (module M00064, partly present)
Step 1: Sedoheptulose 7-phosphate <=> D-glycero-beta-D-manno-Heptose 7-phosphate (R05645, EC 5.3.1.28). Catalysed by D-sedoheptulose 7-phosphate isomerase: CNQ36_32395.
Step 2: D-glycero-beta-D-manno-Heptose 7-phosphate => D-glycero-beta-D-manno-Heptose 1,7-bisphosphate. ATP + D-glycero-beta-D-manno-Heptose 7-phosphate <=> ADP + D-glycero-beta-D-manno-Heptose 1,7-bisphosphate (R05646, EC 2.7.1.167). Catalysed by D-beta-D-heptose 7-phosphate kinase / D-beta-D-heptose 1-phosphate adenosyltransferase: rfaE2 (CNQ36_32390).
Step 3: D-glycero-beta-D-manno-Heptose 1,7-bisphosphate => D-glycero-beta-D-manno-Heptose 1-phosphate. D-glycero-beta-D-manno-Heptose 1,7-bisphosphate + H2O <=> D-glycero-beta-D-manno-Heptose 1-phosphate + Orthophosphate (R05647, EC 3.1.3.82). Catalysed by D-glycero-D-manno-heptose 1,7-bisphosphate phosphatase: CNQ36_26445.
Step 4: D-glycero-beta-D-manno-Heptose 1-phosphate => ADP-D-glycero-beta-D-manno-heptose. ATP + D-glycero-beta-D-manno-Heptose 1-phosphate <=> Diphosphate + ADP-D-glycero-beta-D-manno-heptose (R05644, EC 2.7.7.70). Catalysed by D-beta-D-heptose 7-phosphate kinase / D-beta-D-heptose 1-phosphate adenosyltransferase: rfaE2.
Step 5: ADP-D-glycero-beta-D-manno-heptose => ADP-L-glycero-beta-D-manno-heptose. Reaction R05176.

GDP-DDmanHep biosynthesis, sedoheptulose-7P => GDP-DDmanHep (module M01028, partly present)
Step 1: Sedoheptulose 7-phosphate <=> D-glycero-alpha-D-manno-Heptose 7-phosphate (R09769, EC 5.3.1.28). Catalysed by D-sedoheptulose 7-phosphate isomerase: CNQ36_32395.
Step 2: D-glycero-alpha-D-manno-Heptose 7-phosphate => D-glycero-alpha-D-manno-Heptose 1,7-bisphosphate. Reaction R09770.
Step 3: D-glycero-alpha-D-manno-Heptose 1,7-bisphosphate => D-glycero-alpha-D-manno-Heptose 1-phosphate. D-glycero-alpha-D-manno-Heptose 1,7-bisphosphate + H2O <=> D-glycero-alpha-D-manno-Heptose 1-phosphate + Orthophosphate (R09771, EC 3.1.3.83). Catalysed by D-glycero-D-manno-heptose 1,7-bisphosphate phosphatase: CNQ36_26445.
Step 4: D-glycero-alpha-D-manno-Heptose 1-phosphate => GDP-D-glycero-alpha-D-manno-heptose. Reaction R09772.

Further reactions
  N-Acetyl-D-mannosamine 6-phosphate => N-Acetylneuraminate 9-phosphate. N-Acetylneuraminate 9-phosphate + Orthophosphate <=> N-Acetyl-D-mannosamine 6-phosphate + Phosphoenolpyruvate + H2O (R04435, EC 2.5.1.56). Catalysed by N-acetylneuraminate synthase: CNQ36_22015.
  D-Glucose 1-phosphate => CDP-glucose. CTP + D-Glucose 1-phosphate <=> Diphosphate + CDP-glucose (R00956, EC 2.7.7.33). Catalysed by glucose-1-phosphate cytidylyltransferase: CNQ36_29595.
  UDP-N-acetyl-alpha-D-glucosamine => UDP-N-acetyl-2-amino-2-deoxy-D-glucuronate. UDP-N-acetyl-alpha-D-glucosamine + 2 NAD+ + H2O <=> UDP-N-acetyl-2-amino-2-deoxy-D-glucuronate + 2 NADH + 2 H+ (R00421, EC 1.1.1.136). Catalysed by UDP-N-acetyl-D-glucosamine dehydrogenase: CNQ36_21505.
  GDP-4-dehydro-6-deoxy-D-mannose => GDP-4-amino-4,6-dideoxy-alpha-D-mannose. GDP-4-amino-4,6-dideoxy-alpha-D-mannose + 2-Oxoglutarate <=> GDP-4-dehydro-6-deoxy-D-mannose + L-Glutamate (R10460, EC 2.6.1.102). Catalysed by perosamine synthetase: CNQ36_29920.
  1,6-Anhydro-N-acetyl-beta-muramate => N-Acetylmuramic acid 6-phosphate. ATP + 1,6-Anhydro-N-acetyl-beta-muramate + H2O <=> ADP + N-Acetylmuramic acid 6-phosphate (R12755, EC 2.7.1.170). Catalysed by anhydro-N-acetylmuramic acid kinase: CNQ36_33595.
  N-Acetyl-D-mannosamine => N-Acetylneuraminate. N-Acetylneuraminate + Orthophosphate <=> N-Acetyl-D-mannosamine + Phosphoenolpyruvate + H2O (R01804, EC 2.5.1.56). Catalysed by N-acetylneuraminate synthase: CNQ36_22015.
  UDP-glucose => UDP-glucuronate. UDP-glucose + H2O + 2 NAD+ <=> UDP-glucuronate + 2 NADH + 2 H+ (R00286, EC 1.1.1.22). Catalysed by UDPglucose 6-dehydrogenase: CNQ36_13945.
  UDP-glucose <=> UDP-alpha-D-galactose (R00291, EC 5.1.3.2). Catalysed by UDP-glucose 4-epimerase: galE (CNQ36_13620), galE (CNQ36_14335), CNQ36_18250, CNQ36_19780, galE (CNQ36_30950).
  D-Glucose 1-phosphate => ADP-glucose. ATP + D-Glucose 1-phosphate <=> Diphosphate + ADP-glucose (R00948, EC 2.7.7.27). Catalysed by glucose-1-phosphate adenylyltransferase: glgC (CNQ36_03325).
  GDP-mannose => GDP-D-mannuronate. GDP-mannose + H2O + 2 NAD+ <=> GDP-D-mannuronate + 2 NADH + 2 H+ (R00880, EC 1.1.1.132). Catalysed by GDP-mannose 6-dehydrogenase: CNQ36_29650.
  dTDP-6-deoxy-beta-L-talose <=> dTDP-L-rhamnose (R10279, EC 5.1.3.25). Catalysed by dTDP-L-rhamnose 4-epimerase: CNQ36_25855.
  alpha-D-Glucose 6-phosphate <=> D-Fructose 6-phosphate (R13199, EC 5.3.1.9). Catalysed by glucose-6-phosphate isomerase: CNQ36_08480, CNQ36_30560.
  D-Fructose => D-Fructose 6-phosphate. ATP + D-Fructose <=> ADP + D-Fructose 6-phosphate (R00760, EC 2.7.1.4). Catalysed by fructokinase: CNQ36_08550.

Modules complete in this genome
  UDP-Glc biosynthesis, Glc => UDP-Glc (M00549)
  UDP-Gal biosynthesis, Gal => UDP-Gal (M00554)
  dTDP-L-Rha biosynthesis, Glc-1P => dTDP-L-Rha (M00793)
  UDP-GlcNAc biosynthesis, prokaryotes, Fru-6P => UDP-GlcNAc (M00909)
  UDP-MurNAc biosynthesis, Fru-6P => UDP-MurNAc (M00995)
  GDP-Man biosynthesis, Fru-6P => GDP-Man (M01000)
